EMBL GEMs Parabacteroides distasonis ATCC 8503: Methionine Metabolism
Organism: Parabacteroides distasonis ATCC 8503
14 reactions and 9 genes.
The model file names no subsystems; reactions are grouped by the subsystem or pathway that their identifiers have in BiGG, VMH, KEGG or MetaCyc, so a group may be only a fragment of its pathway.

1. Adenosylhomocysteinase (AHCi), EC 3.3.1.1
   S-Adenosyl-L-homocysteine + H2O <=> Adenosine + L-Homocysteine  (cytosol)
   Genes: ahcY

2. Methionine synthase (METS), EC 2.1.1.13
   5-Methyltetrahydrofolate + L-Homocysteine => H+ + L-Methionine + 5,6,7,8-Tetrahydrofolate  (cytosol)
   Genes: WP_008780887.1

3. Methionine adenosyltransferase (METAT), EC 2.5.1.6
   ATP + H2O + L-Methionine => S-Adenosyl-L-methionine + Phosphate + Diphosphate  (cytosol)
   Genes: metK

4. Methionine oxidation (spontaneous) (METOX1s)
   Hydrogen peroxide + L-Methionine => H2O + L-Methionine Sulfoxide  (cytosol)
   Genes: none (spontaneous)

5. L-methionine-S-oxide reductase (METSOXR1), EC 1.8.4.14
   L-Methionine Sulfoxide + Reduced thioredoxin => H2O + L-Methionine + Oxidized thioredoxin  (cytosol)
   Genes: WP_009018127.1

6. Methionine oxidation 2 (spontaneous) (METOX2s)
   Hydrogen peroxide + L-Methionine => H2O + L-methionine-R-sulfoxide  (cytosol)
   Genes: none (spontaneous)

7. L-methionine-R-sulfoxide reductase (METSOXR2), EC 1.8.4.14
   L-methionine-R-sulfoxide + Reduced thioredoxin => H2O + L-Methionine + Oxidized thioredoxin  (cytosol)
   Genes: WP_009018127.1

8. METS (METS_1), EC 2.1.1.13
   5-Methyltetrahydrofolate + L-Homocysteine => L-Methionine + 5,6,7,8-Tetrahydrofolate  (cytosol)
   Genes: WP_008780887.1

9. Homoserine O trans acetylase (HSERTA), EC 2.3.1.31
   Acetyl-CoA + L-Homoserine <=> CoA + O Acetyl L homoserine  (cytosol)
   Genes: metA or WP_005861268.1

10. O acetylhomoserine  thiol  lyase (AHSERL2), EC 2.5.1.49
   Hydrogen sulfide + O Acetyl L homoserine => Acetate + H+ + L-Homocysteine  (cytosol)
   Genes: WP_005861268.1 or WP_012056168.1

11. Homoserine O-succinyltransferase (HSST), EC 2.3.1.46
   L-Homoserine + Succinyl-CoA => CoA + O-Succinyl-L-homoserine  (cytosol)
   Genes: metA

12. O-succinylhomoserine lyase (L-cysteine) (SHSL1), EC 2.5.1.48
   L-Cysteine + O-Succinyl-L-homoserine => L-Cystathionine + H+ + Succinate  (cytosol)

13. Cystathionine b-lyase (CYSTL), EC 4.4.1.8
   L-Cystathionine + H2O => L-Homocysteine + Ammonium + Pyruvate  (cytosol)
   Genes: WP_011966269.1 or WP_011966685.1

14. O-succinylhomoserine lyase (H2S) (SHSL2r), EC 2.5.1.48
   Hydrogen sulfide + O-Succinyl-L-homoserine => H+ + L-Homocysteine + Succinate  (cytosol)
   Genes: WP_005861268.1

Genes: ahcY, WP_005861268.1, WP_012056168.1, WP_011966269.1, WP_011966685.1, metA, metK, WP_008780887.1, WP_009018127.1